starch biosynthesis in an organism or community that the file does not name
Subsystem of Clostridium_sp_M62 (aitorres2/Analysis-of-Metabolic-Interactions-in-a-Synthetic-Consortium-Including-Butyrogenic-Gut-Microbes), a genome-scale metabolic model of an organism or community that the file does not name. It holds 14 reactions and 8 genes.

1. ATP:alpha-D-glucose-1-phosphate adenylyltransferase (rxn00695_c0), EC 2.7.7.27
   ATP + Glucose-1-phosphate <=> PPi + ADPglucose  (cytosol)
   Genes: contig_16_138371_137295 or contig_16_137097_136000

2. glycogen synthase (ADPGlc) (rxn08615_c0), EC 2.4.1.21
   ADPglucose + glycogen(n-1) => ADP + Glycogen  (cytosol)
   Genes: contig_9_79826_78408

3. 1,4-alpha-glucan branching enzyme (rxn09399_c0), EC 2.4.1.18
   Amylose <=> Glycogen  (cytosol)
   Genes: contig_16_311419_313179 or contig_35_148103_145884

4. alpha-D-Glucose 1-phosphate 1,6-phosphomutase (rxn00704_c0), EC 5.4.2.2, 2.7.5.1
   Glucose-1-phosphate <=> D-glucose-6-phosphate  (cytosol)
   Genes: contig_10_22445_20916

5. D-glucose-6-phosphate aldose-ketose-isomerase (rxn00558_c0), EC 5.3.1.9
   D-glucose-6-phosphate <=> D-fructose-6-phosphate  (cytosol)
   Genes: contig_16_209259_207955

6. beta-D-Glucose 6-phosphate ketol-isomerase (rxn02380_c0), EC 5.3.1.9
   beta-D-Glucose 6-phosphate <=> D-fructose-6-phosphate  (cytosol)
   Genes: contig_16_209259_207955

7. alpha-D-Glucose 6-phosphate ketol-isomerase (rxn01977_c0), EC 5.3.1.9
   D-glucose-6-phosphate <=> beta-D-Glucose 6-phosphate  (cytosol)
   Genes: contig_16_209259_207955

8. alpha-D-glucose 1,6-phosphomutase (rxn12204_c0), EC 5.4.2.2, 2.7.5.1
   Glucose-1-phosphate <=> beta-D-Glucose 6-phosphate  (cytosol)
   Genes: contig_10_22445_20916

9. D-Ribose 1,5-phosphomutase (rxn00778_c0), EC 5.4.2.7, 2.7.5.6
   Ribose 1-phosphate <=> ribose-5-phosphate  (cytosol)
   Genes: contig_10_22445_20916 or contig_29_39528_38344

10. alpha-D-Hexose 1-phosphate 1,6-phosphomutase (rxn02379_c0), EC 5.4.2.2, 2.7.5.1
   alpha-D-Hexose 1-phosphate <=> alpha-D-Hexose 6-phosphate  (cytosol)
   Genes: contig_10_22445_20916

11. 1,4-alpha-glucan branching enzyme (glycogen -> bglycogen) (rxn08605_c0), EC 2.4.1.18
   branching glycogen => Glycogen  (cytosol)
   Genes: contig_16_311419_313179 or contig_35_148103_145884

12. D-Ribose 1,5-phosphomutase (rxn15115_c0), EC 5.4.2.7, 2.7.5.6
   Ribose 1-phosphate <=> alpha-D-Ribose 5-phosphate  (cytosol)
   Genes: contig_10_22445_20916 or contig_29_39528_38344

13. alpha-D-Glucose 6-phosphate ketol-isomerase (rxn15364_c0), EC 5.3.1.9
   6-O-phosphonato-alpha-D-glucopyranose <=> 6-O-phosphonato-beta-D-fructofuranose  (cytosol)
   Genes: contig_16_209259_207955

14. rxn90051_c0, EC 2.4.1.21
   H2O + 4 ATP + 4 Glucose-1-phosphate => 4 PPi + 4 ADP + glycogen(n-1)  (cytosol)
   Genes: contig_9_79826_78408

Genes: contig_16_209259_207955, contig_16_138371_137295, contig_16_137097_136000, contig_10_22445_20916, contig_29_39528_38344, contig_16_311419_313179, contig_35_148103_145884, contig_9_79826_78408